Valine, leucine and isoleucine degradation - Halomonas sp. A020
KEGG pathway haaz00280
Organism: Halomonas sp. A020 (Prokaryotes > Bacteria > other Gammaproteobacteria > Halomonas)
The steps and any description are KEGG's general ones. This genome's genes are matched to them by orthology.
Class: Metabolism > Amino acid metabolism

Leucine degradation, leucine => acetoacetate + acetyl-CoA (module M00036, complete in this genome):
1. L-Leucine <=> 4-Methyl-2-oxopentanoate. L-Leucine + 2-Oxoglutarate <=> 4-Methyl-2-oxopentanoate + L-Glutamate (R01090, EC 2.6.1.42). Catalysed by branched-chain amino acid aminotransferase: ilvE_1 (HaloA020_16760), ilvE_2 (HaloA020_18360).
2. 4-Methyl-2-oxopentanoate + Enzyme N6-(lipoyl)lysine => [Dihydrolipoyllysine-residue (2-methylpropanoyl)transferase] S-(3-methylbutanoyl)dihydrolipoyllysine. 4-Methyl-2-oxopentanoate + Thiamin diphosphate <=> 3-Methyl-1-hydroxybutyl-ThPP + CO2 (R07601, EC 1.2.4.4). Catalysed by 2-oxoisovalerate dehydrogenase E1 component subunit alpha: bkdA1 (HaloA020_28230); 2-oxoisovalerate dehydrogenase E1 component subunit beta: bkdA2 (HaloA020_28240). Then: 3-Methyl-1-hydroxybutyl-ThPP + Enzyme N6-(lipoyl)lysine <=> [Dihydrolipoyllysine-residue (2-methylpropanoyl)transferase] S-(3-methylbutanoyl)dihydrolipoyllysine + Thiamin diphosphate (R07602, EC 1.2.4.4). Catalysed by 2-oxoisovalerate dehydrogenase E1 component subunit alpha: bkdA1; 2-oxoisovalerate dehydrogenase E1 component subunit beta: bkdA2.
3. [Dihydrolipoyllysine-residue (2-methylpropanoyl)transferase] S-(3-methylbutanoyl)dihydrolipoyllysine => 3-Methylbutanoyl-CoA + Enzyme N6-(dihydrolipoyl)lysine. 3-Methylbutanoyl-CoA + Enzyme N6-(dihydrolipoyl)lysine <=> CoA + [Dihydrolipoyllysine-residue (2-methylpropanoyl)transferase] S-(3-methylbutanoyl)dihydrolipoyllysine (R04097, EC 2.3.1.168). Catalysed by 2-oxoisovalerate dehydrogenase E2 component (dihydrolipoyl transacylase): bkdB (HaloA020_28250).
4. Enzyme N6-(dihydrolipoyl)lysine => Enzyme N6-(lipoyl)lysine. Enzyme N6-(dihydrolipoyl)lysine + NAD+ <=> Enzyme N6-(lipoyl)lysine + NADH + H+ (R07618, EC 1.8.1.4). Catalysed by dihydrolipoyl dehydrogenase: lpdG (HaloA020_21960).
5. From the product of step 3: 3-Methylbutanoyl-CoA => 3-Methylcrotonyl-CoA. 3-Methylbutanoyl-CoA + FAD <=> 3-Methylcrotonyl-CoA + FADH2 (R04095, EC 1.3.8.4). Catalysed by isovaleryl-CoA dehydrogenase: HaloA020_32470.
6. 3-Methylcrotonyl-CoA => 3-Methylglutaconyl-CoA. ATP + 3-Methylcrotonyl-CoA + HCO3- <=> ADP + Orthophosphate + 3-Methylglutaconyl-CoA (R04138, EC 6.4.1.4). Catalysed by 3-methylcrotonyl-CoA carboxylase alpha subunit: accA_2 (HaloA020_32500); 3-methylcrotonyl-CoA carboxylase beta subunit: liuB (HaloA020_32480).
7. 3-Methylglutaconyl-CoA <=> (S)-3-Hydroxy-3-methylglutaryl-CoA. (S)-3-Hydroxy-3-methylglutaryl-CoA <=> 3-Methylglutaconyl-CoA + H2O (R02085, EC 4.2.1.18). Catalysed by methylglutaconyl-CoA hydratase: liuC (HaloA020_32490).
8. (S)-3-Hydroxy-3-methylglutaryl-CoA => Acetoacetate. (S)-3-Hydroxy-3-methylglutaryl-CoA <=> Acetyl-CoA + Acetoacetate (R01360, EC 4.1.3.4). Catalysed by hydroxymethylglutaryl-CoA lyase: HaloA020_08820, liuE (HaloA020_32510).

Further reactions:
  3-Methyl-2-oxobutanoic acid + Thiamin diphosphate => 2-Methyl-1-hydroxypropyl-ThPP. 3-Methyl-2-oxobutanoic acid + Thiamin diphosphate <=> 2-Methyl-1-hydroxypropyl-ThPP + CO2 (R07599, EC 1.2.4.4). Catalysed by 2-oxoisovalerate dehydrogenase E1 component subunit alpha: bkdA1; 2-oxoisovalerate dehydrogenase E1 component subunit beta: bkdA2.
  2-Methyl-1-hydroxypropyl-ThPP + Enzyme N6-(lipoyl)lysine <=> [Dihydrolipoyllysine-residue (2-methylpropanoyl)transferase] S-(2-methylpropanoyl)dihydrolipoyllysine + Thiamin diphosphate (R07600, EC 1.2.4.4). Catalysed by 2-oxoisovalerate dehydrogenase E1 component subunit alpha: bkdA1; 2-oxoisovalerate dehydrogenase E1 component subunit beta: bkdA2.
  (S)-3-Methyl-2-oxopentanoic acid + Thiamin diphosphate => 2-Methyl-1-hydroxybutyl-ThPP. (S)-3-Methyl-2-oxopentanoic acid + Thiamin diphosphate <=> 2-Methyl-1-hydroxybutyl-ThPP + CO2 (R07603, EC 1.2.4.4). Catalysed by 2-oxoisovalerate dehydrogenase E1 component subunit alpha: bkdA1; 2-oxoisovalerate dehydrogenase E1 component subunit beta: bkdA2.
  Enzyme N6-(lipoyl)lysine + 2-Methyl-1-hydroxybutyl-ThPP => [Dihydrolipoyllysine-residue (2-methylpropanoyl)transferase] S-(2-methylbutanoyl)dihydrolipoyllysine + Thiamin diphosphate. 2-Methyl-1-hydroxybutyl-ThPP + Enzyme N6-(lipoyl)lysine <=> [Dihydrolipoyllysine-residue (2-methylpropanoyl)transferase] S-(2-methylbutanoyl)dihydrolipoyllysine + Thiamin diphosphate (R07604, EC 1.2.4.4). Catalysed by 2-oxoisovalerate dehydrogenase E1 component subunit alpha: bkdA1; 2-oxoisovalerate dehydrogenase E1 component subunit beta: bkdA2.
  [Dihydrolipoyllysine-residue (2-methylpropanoyl)transferase] S-(2-methylbutanoyl)dihydrolipoyllysine => (S)-2-Methylbutanoyl-CoA + Enzyme N6-(dihydrolipoyl)lysine. (S)-2-Methylbutanoyl-CoA + Enzyme N6-(dihydrolipoyl)lysine <=> CoA + [Dihydrolipoyllysine-residue (2-methylpropanoyl)transferase] S-(2-methylbutanoyl)dihydrolipoyllysine (R03174, EC 2.3.1.168). Catalysed by 2-oxoisovalerate dehydrogenase E2 component (dihydrolipoyl transacylase): bkdB.
  2-Methylbut-2-enoyl-CoA => (2S,3S)-3-Hydroxy-2-methylbutanoyl-CoA. (2S,3S)-3-Hydroxy-2-methylbutanoyl-CoA <=> 2-Methylbut-2-enoyl-CoA + H2O (R04204, EC 4.2.1.17). Catalysed by 3-hydroxyacyl-CoA dehydrogenase / enoyl-CoA hydratase / 3-hydroxybutyryl-CoA epimerase / enoyl-CoA isomerase: fadB (HaloA020_25040).
  (2S,3S)-3-Hydroxy-2-methylbutanoyl-CoA <=> 2-Methylacetoacetyl-CoA. (2S,3S)-3-Hydroxy-2-methylbutanoyl-CoA + NAD+ <=> 2-Methylacetoacetyl-CoA + NADH + H+ (R04203, EC 1.1.1.35). Catalysed by 3-hydroxyacyl-CoA dehydrogenase / enoyl-CoA hydratase / 3-hydroxybutyryl-CoA epimerase / enoyl-CoA isomerase: fadB.
  2-Methylacetoacetyl-CoA => Propanoyl-CoA + Acetyl-CoA. Propanoyl-CoA + Acetyl-CoA <=> CoA + 2-Methylacetoacetyl-CoA (R00927, EC 2.3.1.16). Catalysed by acetyl-CoA acyltransferase: fadA (HaloA020_25050).
  Acetyl-CoA <=> Acetoacetyl-CoA. 2 Acetyl-CoA <=> CoA + Acetoacetyl-CoA (R00238, EC 2.3.1.16, 2.3.1.9). Catalysed by acetyl-CoA C-acetyltransferase: atoB (HaloA020_15270), HaloA020_24780, HaloA020_24960; acetyl-CoA acyltransferase: fadA.
  [Dihydrolipoyllysine-residue (2-methylpropanoyl)transferase] S-(2-methylpropanoyl)dihydrolipoyllysine => 2-Methylpropanoyl-CoA + Enzyme N6-(dihydrolipoyl)lysine. 2-Methylpropanoyl-CoA + Enzyme N6-(dihydrolipoyl)lysine <=> CoA + [Dihydrolipoyllysine-residue (2-methylpropanoyl)transferase] S-(2-methylpropanoyl)dihydrolipoyllysine (R02662, EC 2.3.1.168). Catalysed by 2-oxoisovalerate dehydrogenase E2 component (dihydrolipoyl transacylase): bkdB.
  2-Methylprop-2-enoyl-CoA => (S)-3-Hydroxyisobutyryl-CoA. 2-Methylprop-2-enoyl-CoA + H2O <=> (S)-3-Hydroxyisobutyryl-CoA (R04224, EC 4.2.1.17). Catalysed by 3-hydroxyacyl-CoA dehydrogenase / enoyl-CoA hydratase / 3-hydroxybutyryl-CoA epimerase / enoyl-CoA isomerase: fadB.
  (S)-3-Hydroxyisobutyrate <=> (S)-Methylmalonate semialdehyde. (S)-3-Hydroxyisobutyrate + NAD+ <=> (S)-Methylmalonate semialdehyde + NADH + H+ (R05066, EC 1.1.1.31). Catalysed by 3-hydroxyisobutyrate dehydrogenase: HaloA020_10990, ivdF (HaloA020_32380).
  (S)-Methylmalonate semialdehyde => Methylmalonate. (S)-Methylmalonate semialdehyde + NAD+ + H2O <=> Methylmalonate + NADH + H+ (R03869, EC 1.2.1.3). Catalysed by aldehyde dehydrogenase (NAD+): HaloA020_10980.
  Methylmalonate => (R)-Methylmalonyl-CoA. Methylmalonate + CoA + ATP <=> (R)-Methylmalonyl-CoA + AMP + Diphosphate (R03383, EC 6.2.1.-). Catalysed by malonyl-CoA/methylmalonyl-CoA synthetase: HaloA020_06930.
  3-Methylcrotonyl-CoA <=> 3-Hydroxyisovaleryl-CoA. 3-Hydroxyisovaleryl-CoA <=> 3-Methylcrotonyl-CoA + H2O (R04137, EC 4.2.1.17). Catalysed by 3-hydroxyacyl-CoA dehydrogenase / enoyl-CoA hydratase / 3-hydroxybutyryl-CoA epimerase / enoyl-CoA isomerase: fadB.
  Acetoacetate <=> Acetoacetyl-CoA. Succinyl-CoA + Acetoacetate <=> Succinate + Acetoacetyl-CoA (R00410, EC 2.8.3.5). Catalysed by 3-oxoacid CoA-transferase subunit A: dhcA (HaloA020_30910); 3-oxoacid CoA-transferase subunit B: dhcB (HaloA020_30900).
  L-Valine <=> 3-Methyl-2-oxobutanoic acid. L-Valine + 2-Oxoglutarate <=> 3-Methyl-2-oxobutanoic acid + L-Glutamate (R01214, EC 2.6.1.42). Catalysed by branched-chain amino acid aminotransferase: ilvE_1, ilvE_2.
  2-Methyl-3-oxopropanoate => Propanoyl-CoA. 2-Methyl-3-oxopropanoate + CoA + NAD+ <=> Propanoyl-CoA + CO2 + NADH + H+ (R00922, EC 1.2.1.27). Catalysed by malonate-semialdehyde dehydrogenase (acetylating) / methylmalonate-semialdehyde dehydrogenase: HaloA020_01380, mmsA (HaloA020_02120), HaloA020_07530.
  L-Isoleucine <=> (S)-3-Methyl-2-oxopentanoic acid. L-Isoleucine + 2-Oxoglutarate <=> (S)-3-Methyl-2-oxopentanoic acid + L-Glutamate (R02199, EC 2.6.1.42). Catalysed by branched-chain amino acid aminotransferase: ilvE_1, ilvE_2.
  L-3-Aminoisobutanoate <=> (S)-Methylmalonate semialdehyde. L-Alanine + (S)-Methylmalonate semialdehyde <=> Pyruvate + L-3-Aminoisobutanoate (R04187, EC 2.6.1.18). Catalysed by beta-alanine--pyruvate transaminase: bauA (HaloA020_07540).
  L-3-Aminoisobutanoate <=> (S)-Methylmalonate semialdehyde. L-3-Aminoisobutanoate + 2-Oxoglutarate <=> (S)-Methylmalonate semialdehyde + L-Glutamate (R04188, EC 2.6.1.22). Catalysed by 4-aminobutyrate aminotransferase / (S)-3-amino-2-methylpropionate transaminase / 5-aminovalerate transaminase: HaloA020_07640, gabT (HaloA020_18720).

Modules complete in this genome:
  Leucine degradation, leucine => acetoacetate + acetyl-CoA (M00036)
